One subsystem of reduced_model_CF_ZeLa_P6_Bio144 (LewisLabUCSD/iCHO3K), a genome-scale metabolic model of an organism or community that the file does not name: 42 reactions and 60 genes.

- (galnac)1 (glcnac)1 (man)1 (ser/thr)1-Phosphate [endoplasmic reticulum] -> (galnac)1 (glcnac)1 (man)1 (ser/thr)1-Phosphate [Golgi apparatus]. pcorem3 transport, encoded by Sar1b or (Sar1a and Sec13 and Sec31a) or (Sec31b and Sec23a) or (Sec23b and Sec24c) or Sec24a or Sec24b or Sec24d.
- (galnac)1 (glcnac)1 (man)1 (ser/thr)1-Phosphate + cdp-ribitol -> rbtlpgalnmser + CDP in the Golgi apparatus. protein-O-mannose CDP-ribitoltransferase, encoded by Fktn.
- cdp-ribitol + rbtlpgalnmser -> CDP + rbtlprbtlpgalnmser in the Golgi apparatus. protein-O-mannose CDP-ribitoltransferase, encoded by LOC113837384.
- udp-d-xylose + rbtlprbtlpgalnmser -> udp c9h11n2o12p2 + xylrbtlprbtlpgalnmser in the Golgi apparatus. UDP-D-Xylose:Ribitol-5-Phosphate Beta1,4-Xylosyltransferase, encoded by Rxylt1.
- udp-n-acetyl-d-glucosamine + xylrbtlprbtlpgalnmser -> udp c9h11n2o12p2 + nxylrbtlprbtlpgalnmser in the Golgi apparatus. UDP-GlcNAc:BetaGal Beta-1,3-N-Acetylglucosaminyltransferase, encoded by B3gnt2 or B3gnt4 or B3gnt3.
- nxylrbtlprbtlpgalnmser + udp-d-xylose -> udp c9h11n2o12p2 + alpha dystroglycan in the Golgi apparatus. LARGE Xylosyl- And Glucuronyltransferase, encoded by Large1 or Large2.
- d-galactosyl-n-acylsphingosine + 3'-phosphoadenosine 5'-phosphosulfate; (2r,3s,4r,5r)-5-(6-amino-9h-purin-9-yl)-4-hydroxy-2-({[(sulfonatooxy)phosphinato]oxy}methyl)oxolan-3-yl phosphate -> H+ + sulfatide galactocerebroside + adenosine 3',5'-bismonophosphate in the lysosome. Galactosylceramide Sulfotransferase, encoded by Gal3st1.
- h2o + d-galactosyl-n-acylsphingosine -> d-glucose + n-acylsphingosine in the lysosome. Galactosylceramidase, encoded by Galc.
- cmp-n-acetylneuraminate + gibberellin a1(1-) -> H+ + cmp c9h12n3o8p + gm1b in the cytosol. Beta-Galactoside Alpha-2, 3-Sialyltransferase, encoded by LOC113830741 or St3gal4 or St3gal2.
- cmp-n-acetylneuraminate + gm1b -> H+ + cmp c9h12n3o8p + n-acetylneuraminosyl-d-galactosyl-n-acetyl-d-galactosaminyl-(n-acetylneuraminosyl)-d-galactosyl-d-glucosylceramide dianion in the cytosol. HMR 0823, encoded by St6galnac5 or St6galnac4 or St6galnac6 or St6galnac3.
- h2o + gibberellin a1(1-) -> d-galactose + gibberellin a2 in the cytosol. Beta-Galactosidase, encoded by Lct or Glb1l or Glb1.
- h2o + gibberellin a2 -> n-acetyl-d-galactosamine + galactosyl glucosyl ceramide in the cytosol. Beta-N-Acetylhexosaminidase, encoded by (LOC100756663 or LOC100756951 or LOC100766960) and Hexd and Hexa.
- cmp-n-acetylneuraminate + galactosyl glucosyl ceramide -> H+ + cmp c9h12n3o8p + alpha-n-acetylneuraminosyl-(2->3)-beta-d-galactosyl-(1->4)-beta-d-glucosylceramide(1-); gm3 in the cytosol. Lactosylceramide Alpha-2, 3-Sialyltransferase, encoded by St3gal5.
- h2o + alpha-n-acetylneuraminosyl-(2->3)-beta-d-galactosyl-(1->4)-beta-d-glucosylceramide(1-); gm3 -> n-acetylneuraminate + galactosyl glucosyl ceramide in the cytosol. Exo-Alpha-Sialidase, encoded by Neu2 or Neu3 or Neu4 or Neu1.
- n-acetylneuraminate + d-galactosyl-n-acylsphingosine <-> h2o + gm4-pool in the cytosol. GapFill-R04018, encoded by Neu3 or Neu2 or Neu1 or Neu4.
- udp-n-acetyl-d-glucosamine + galactosyl glucosyl ceramide -> H+ + udp c9h11n2o12p2 + lactotriaosylceramide in the cytosol. Lactosylceramide 1, 3-N-Acetyl-Beta-D-Glucosaminyltransferase, encoded by B3gnt5.
- udpgalactose + lactotriaosylceramide -> H+ + udp c9h11n2o12p2 + paragloboside in the cytosol. HMR 0875, encoded by B4galt1 or B4galt2 or B4galt4 or B4galt3.
- udp-n-acetyl-d-glucosamine + paragloboside -> H+ + udp c9h11n2o12p2 + nlc5cer in the cytosol. N-Acetyllactosaminide Beta-1, 3-N-Acetylglucosaminyltransferase, encoded by B3gnt2 or B4gat1 or B3gnt4 or B3gnt3.
- udpgalactose + nlc5cer -> H+ + udp c9h11n2o12p2 + nLc6Cer in the cytosol. HMR 0890, encoded by B4galt1 or B4galt2 or B4galt4 or B4galt3.
- gdp-l-fucose + nLc6Cer -> H+ + gdp c10h12n5o11p2 + vi2fuc-nlc6 in the cytosol. HMR_0898, encoded by Fut1 or LOC113836307.
- udpgalactose + vi2fuc-nlc6 -> H+ + udp c9h11n2o12p2 + (gal)4 (glc)1 (glcnac)2 (lfuc)1 (cer)1 (14) in the cytosol. Fucosylgalactoside 3-Alpha-Galactosyltransferase, encoded by Abo or Abo.
- cmp-n-acetylneuraminate + gibberellin a2 -> H+ + cmp c9h12n3o8p + n-acetyl-beta-d-galactosaminyl-(1->4)-[alpha-n-acetylneuraminosyl-(2->3)]-beta-d-galactosyl-beta-d-glucosyl-(1<->1)-ceramide anion in the cytosol. Lactosylceramide Alpha-2, 3-Sialyltransferase, encoded by LOC113836690 or St3gal5.
- h2o + n-acetyl-beta-d-galactosaminyl-(1->4)-[alpha-n-acetylneuraminosyl-(2->3)]-beta-d-galactosyl-beta-d-glucosyl-(1<->1)-ceramide anion -> n-acetyl-d-galactosamine + alpha-n-acetylneuraminosyl-(2->3)-beta-d-galactosyl-(1->4)-beta-d-glucosylceramide(1-); gm3 in the cytosol. Beta-N-Acetylhexosaminidase, encoded by LOC100756663 or LOC100756951 or LOC100766960 or Hexd or Hexa.
- cmp-n-acetylneuraminate + gibberellin a1(1-) -> H+ + cmp c9h12n3o8p + ganglioside gm1 in the cytosol. Lactosylceramide Alpha-2, 3-Sialyltransferase, encoded by St3gal5.
- h2o + ganglioside gm1 -> d-galactose + n-acetyl-beta-d-galactosaminyl-(1->4)-[alpha-n-acetylneuraminosyl-(2->3)]-beta-d-galactosyl-beta-d-glucosyl-(1<->1)-ceramide anion in the cytosol. Beta-Galactosidase, encoded by Lct or Glb1l or Glb1.
- cmp-n-acetylneuraminate + ganglioside gm1 -> H+ + cmp c9h12n3o8p + n-acetylneuraminosyl-d-galactosyl-n-acetyl-d-galactosaminyl-(n-acetylneuraminosyl)-d-galactosyl-d-glucosylceramide dianion in the cytosol. Beta-Galactoside Alpha-2, 3-Sialyltransferase, encoded by LOC113830741 or St3gal4 or St3gal2.
- gd3 + udp-n-acetyl-d-galactosamine -> H+ + udp c9h11n2o12p2 + gd2 in the cytosol. (N-Acetylneuraminyl)-Galactosylglucosylceramide N-Acetylgalactosaminyltransferase, encoded by B4galnt1.
- udpgalactose + gd2 -> H+ + udp c9h11n2o12p2 + gd1b in the cytosol. Ganglioside Galactosyltransferase, encoded by B3galt4 or B3galt4.
- cmp-n-acetylneuraminate + gd1b -> H+ + cmp c9h12n3o8p + gt1b in the cytosol. Beta-Galactoside Alpha-2, 3-Sialyltransferase, encoded by LOC113830741 or St3gal4 or St3gal2.
- cmp-n-acetylneuraminate + gt1b -> H+ + cmp c9h12n3o8p + gq1b in the cytosol. HMR 0846, encoded by St8sia5.
- h2o + gq1b -> n-acetylneuraminate + gt1b in the cytosol. Exo-Alpha-Sialidase, encoded by Neu2 or Neu3 or Neu1.
- n-acylsphingosine + udpgalactose -> H+ + udp c9h11n2o12p2 + d-galactosyl-n-acylsphingosine in the cytosol. RE2677, no gene assigned.
- udpgalactose + n-acylsphingosine -> H+ + udp c9h11n2o12p2 + d-galactosyl-n-acylsphingosine in the Golgi apparatus. RE2677, encoded by LOC100757466.
- h2o + trihexosyl ceramide -> d-galactose + galactosyl glucosyl ceramide in the cytosol. Alpha-Galactosidase, encoded by Gla.
- trihexosyl ceramide + udp-n-acetyl-d-galactosamine -> H+ + udp c9h11n2o12p2 + globoside in the cytosol. Globotriaosylceramide 3-Beta-N-Acetylgalactosaminyltransferase, encoded by B3galnt1.
- h2o + globoside -> n-acetyl-d-galactosamine + trihexosyl ceramide in the cytosol. Beta-N-Acetylhexosaminidase, encoded by LOC100756663 or LOC100756951 or LOC100766960 or Hexd or Hexa.
- globoside + udp-n-acetyl-d-galactosamine -> H+ + udp c9h11n2o12p2 + n-acetyl-d-galactosaminyl-n-acetyl-d-galactosaminyl-1,3-d-galactosyl-1,4-d-galactosyl-1,4-d-glucosylceramide in the cytosol. Globoside Alpha-N-Acetylgalactosaminyltransferase, encoded by Gbgt1.
- h2o + n-acetyl-d-galactosaminyl-n-acetyl-d-galactosaminyl-1,3-d-galactosyl-1,4-d-galactosyl-1,4-d-glucosylceramide -> n-acetyl-d-galactosamine + globoside in the cytosol. Alpha-N-Acetylgalactosaminidase, encoded by Naga.
- udp-n-acetyl-d-galactosamine + trihexosyl ceramide -> H+ + udp c9h11n2o12p2 + globoside in the lysosome. Globotriaosylceramide 3-Beta-N-Acetylgalactosaminyltransferase, encoded by B3galnt1.
- h2o + globoside -> n-acetyl-d-galactosamine + trihexosyl ceramide in the lysosome. Beta-N-Acetylhexosaminidase, encoded by LOC100756663 or LOC100756951 or LOC100766960 or Hexd or Hexa.
- gm2a + n-acetyl-beta-d-galactosaminyl-(1->4)-[alpha-n-acetylneuraminosyl-(2->3)]-beta-d-galactosyl-beta-d-glucosyl-(1<->1)-ceramide anion -> gm2a:gm2-ganglioside in the lysosome. HMR 0835, encoded by Gm2a.
- h2o + gm2a:gm2-ganglioside -> gm2a + n-acetyl-d-galactosamine + alpha-n-acetylneuraminosyl-(2->3)-beta-d-galactosyl-(1->4)-beta-d-glucosylceramide(1-); gm3 in the lysosome. Beta-N-Acetylhexosaminidase, encoded by LOC100756663 or LOC100756951 or LOC100766960 or Hexd or Hexa.

Genes: Large1, Large2, Sar1b, Sar1a, Sec13, Sec31a, Sec31b, Sec23a, Sec23b, Sec24c, Sec24a, Sec24b, Sec24d, LOC113837384, Fktn, B3gnt2, B3gnt4, B3gnt3, Rxylt1, Neu3, Neu2, Neu1, Neu4, Gal3st1, Galc, Gla, B3galnt1, LOC100756663, LOC100756951, LOC100766960, Hexd, Hexa, Gbgt1, Naga, LOC113830741, St3gal4, St3gal2, Lct, Glb1l, Glb1, St3gal5, St6galnac5, St6galnac4, St6galnac6, St6galnac3, Gm2a, B4galnt1, B3galt4, St8sia5, LOC113836690, B3gnt5, B4galt1, B4galt2, B4galt4, B4galt3, B4gat1, Fut1, LOC113836307, Abo, LOC100757466

Subsystem: GLYCOSPHINGOLIPID METABOLISM